One subsystem of Automatically generated model for Zebrafish-Liver-wt - Zebrafish-Liver-wt (SimonLammmm/ad-pd-retinoid), a genome-scale metabolic model of an organism or community that the file does not name: 5 reactions.
The model file names no subsystems; reactions are grouped by the subsystem or pathway that their identifiers have in BiGG, VMH, KEGG or MetaCyc, so a group may be only a fragment of its pathway.

reaction | equation | compartment | EC | gene rule | PMID
Carbon-dioxide:ammonia ligase (ADP-forming,carbamate-phosphorylating) [mitochondria] | H2O + 2 ATP + CO2 + Ammonia <=> 2 ADP + Phosphate + Carbamoyl phosphate | mitochondrial matrix | 6.3.4.16 | - | -
L-Aspartic acid:oxygen oxidoreductase (deaminating) [mitochondria] | H2O + O2 + L-Aspartate => Ammonia + Hydrogen peroxide + Oxaloacetate | mitochondrial matrix | 1.4.3.2 | - | -
L-Alanine:glyoxylate aminotransferase [mitochondria] | L-Alanine + Glyoxylate => Pyruvate + Glycine | mitochondrial matrix | 2.6.1.44 | - | -
(S)-1-pyrroline-5-carboxylate:NADP+ oxidoreductase [mitochondria] | 2 H2O + NADP+ + 1-Pyrroline-5-carboxylate => NADPH + L-Glutamate + H+ | mitochondrial matrix | 1.5.1.12 | - | -
L-glutamate:NAD+ oxidoreductase (deaminating) [mitochondria] | H2O + NAD+ + L-Glutamate <=> NADH + Ammonia + 2-Oxoglutarate + H+ | mitochondrial matrix | 1.4.1.3 | - | -

Subsystem: Alanine, aspartate and glutamate metabolism